A KEGG organism pathway
Organism: Alteromonas marina (Prokaryotes > Bacteria > other Gammaproteobacteria > Alteromonas)
Genes are placed on KEGG's reference pathway by orthology. The organism may not use every step.
Only part of this genome's gene assignments is listed here.

## Reaction sequence 1
Step 1: D-Fructose 6-phosphate => D-Glucosamine 6-phosphate. L-Glutamine + D-Fructose 6-phosphate <=> L-Glutamate + D-Glucosamine 6-phosphate (R00768, EC 2.6.1.16). Catalysed by glutamine---fructose-6-phosphate transaminase (isomerizing): nagB-II (ACI7YQ_14245), glmS (ACI7YQ_18405).
Step 2: D-Glucosamine 6-phosphate => alpha-D-Glucosamine 1-phosphate. alpha-D-Glucosamine 1-phosphate <=> D-Glucosamine 6-phosphate (R02060, EC 5.4.2.10). Catalysed by phosphoglucosamine mutase: glmM (ACI7YQ_08840).
Step 3: alpha-D-Glucosamine 1-phosphate => N-Acetyl-alpha-D-glucosamine 1-phosphate. Acetyl-CoA + alpha-D-Glucosamine 1-phosphate <=> CoA + N-Acetyl-alpha-D-glucosamine 1-phosphate (R05332, EC 2.3.1.157). Catalysed by bifunctional UDP-N-acetylglucosamine pyrophosphorylase / glucosamine-1-phosphate N-acetyltransferase: glmU (ACI7YQ_18420).
Step 4: N-Acetyl-alpha-D-glucosamine 1-phosphate => UDP-N-acetyl-alpha-D-glucosamine. UTP + N-Acetyl-alpha-D-glucosamine 1-phosphate <=> Diphosphate + UDP-N-acetyl-alpha-D-glucosamine (R00416, EC 2.7.7.23). Catalysed by bifunctional UDP-N-acetylglucosamine pyrophosphorylase / glucosamine-1-phosphate N-acetyltransferase: glmU.
Step 5: UDP-N-acetyl-alpha-D-glucosamine => UDP-N-acetyl-3-(1-carboxyvinyl)-D-glucosamine. Phosphoenolpyruvate + UDP-N-acetyl-alpha-D-glucosamine <=> UDP-N-acetyl-3-(1-carboxyvinyl)-D-glucosamine + Orthophosphate (R00660, EC 2.5.1.7). Catalysed by UDP-N-acetylglucosamine 1-carboxyvinyltransferase: murA (ACI7YQ_03615).
Step 6: UDP-N-acetyl-3-(1-carboxyvinyl)-D-glucosamine => UDP-N-acetylmuramate. UDP-N-acetylmuramate + NAD+ <=> UDP-N-acetyl-3-(1-carboxyvinyl)-D-glucosamine + NADH + H+ (R03191, EC 1.3.1.98). Catalysed by UDP-N-acetylmuramate dehydrogenase: murB (ACI7YQ_16615). Alternatively: UDP-N-acetylmuramate + NADP+ <=> UDP-N-acetyl-3-(1-carboxyvinyl)-D-glucosamine + NADPH + H+ (R03192, EC 1.3.1.98). Catalysed by UDP-N-acetylmuramate dehydrogenase: murB.

## Reaction sequence 2
Step 1: D-Ribulose 5-phosphate => D-Arabinose 5-phosphate. D-Arabinose 5-phosphate <=> D-Ribulose 5-phosphate (R01530, EC 5.3.1.13). Catalysed by arabinose-5-phosphate isomerase: ACI7YQ_03575.
Step 2: D-Arabinose 5-phosphate => 3-Deoxy-D-manno-octulosonate 8-phosphate. 3-Deoxy-D-manno-octulosonate 8-phosphate + Orthophosphate <=> Phosphoenolpyruvate + D-Arabinose 5-phosphate + H2O (R03254, EC 2.5.1.55). Catalysed by 2-dehydro-3-deoxyphosphooctonate aldolase (KDO 8-P synthase): kdsA (ACI7YQ_07095).
Step 3: 3-Deoxy-D-manno-octulosonate 8-phosphate => 3-Deoxy-D-manno-octulosonate. 3-Deoxy-D-manno-octulosonate 8-phosphate + H2O <=> 3-Deoxy-D-manno-octulosonate + Orthophosphate (R03350, EC 3.1.3.45). Catalysed by 3-deoxy-D-manno-octulosonate 8-phosphate phosphatase (KDO 8-P phosphatase): kdsC (ACI7YQ_03570).
Step 4: 3-Deoxy-D-manno-octulosonate => CMP-3-deoxy-D-manno-octulosonate. CTP + 3-Deoxy-D-manno-octulosonate <=> Diphosphate + CMP-3-deoxy-D-manno-octulosonate (R03351, EC 2.7.7.38). Catalysed by 3-deoxy-manno-octulosonate cytidylyltransferase (CMP-KDO synthetase): kdsB (ACI7YQ_09175).

## Reaction sequence 3
Step 1: D-Glucose 1-phosphate => dTDP-glucose. dTTP + D-Glucose 1-phosphate <=> Diphosphate + dTDP-glucose (R02328, EC 2.7.7.24). Catalysed by glucose-1-phosphate thymidylyltransferase: rfbA (ACI7YQ_16705).
Step 2: dTDP-glucose => dTDP-4-oxo-6-deoxy-D-glucose. dTDP-glucose <=> dTDP-4-oxo-6-deoxy-D-glucose + H2O (R06513, EC 4.2.1.46). Catalysed by dTDP-glucose 4,6-dehydratase: rfbB (ACI7YQ_16690).
Step 3: dTDP-4-oxo-6-deoxy-D-glucose <=> dTDP-4-dehydro-beta-L-rhamnose (R06514, EC 5.1.3.13). Catalysed by dTDP-4-dehydrorhamnose 3,5-epimerase: ACI7YQ_04860, rfbC (ACI7YQ_16700).
Step 4: dTDP-4-dehydro-beta-L-rhamnose => dTDP-L-rhamnose. dTDP-L-rhamnose + NADP+ <=> dTDP-4-dehydro-beta-L-rhamnose + NADPH + H+ (R02777, EC 1.1.1.133). Catalysed by dTDP-4-dehydrorhamnose reductase: rfbD (ACI7YQ_16695).

## Reaction sequence 4
Step 1: alpha-D-Glucose => alpha-D-Glucose 6-phosphate. ATP + alpha-D-Glucose <=> ADP + alpha-D-Glucose 6-phosphate (R01786, EC 2.7.1.2). Catalysed by glucokinase: ACI7YQ_11550.
Step 2: alpha-D-Glucose 6-phosphate => D-Glucose 1-phosphate. D-Glucose 1-phosphate <=> alpha-D-Glucose 6-phosphate (R00959, EC 5.4.2.2). Catalysed by phosphoglucomutase: pgm (ACI7YQ_07165).
Step 3: D-Glucose 1-phosphate => UDP-glucose. UTP + D-Glucose 1-phosphate <=> Diphosphate + UDP-glucose (R00289, EC 2.7.7.9). Catalysed by UTP--glucose-1-phosphate uridylyltransferase: galU (ACI7YQ_04420).

## Reaction sequence 5
Step 1: alpha-D-Galactose => alpha-D-Galactose 1-phosphate. ATP + alpha-D-Galactose <=> ADP + alpha-D-Galactose 1-phosphate (R01092, EC 2.7.1.6). Catalysed by galactokinase: galK (ACI7YQ_01110).
Step 2: alpha-D-Galactose 1-phosphate => UDP-alpha-D-galactose. UDP-glucose + alpha-D-Galactose 1-phosphate <=> D-Glucose 1-phosphate + UDP-alpha-D-galactose (R00955, EC 2.7.7.12). Catalysed by UDPglucose--hexose-1-phosphate uridylyltransferase: ACI7YQ_01105.

## Reaction sequence 6
Step 1: GDP-mannose => GDP-4-dehydro-6-deoxy-D-mannose. GDP-mannose <=> GDP-4-dehydro-6-deoxy-D-mannose + H2O (R00888, EC 4.2.1.47). Catalysed by GDPmannose 4,6-dehydratase: gmd (ACI7YQ_16795).
Step 2: GDP-4-dehydro-6-deoxy-D-mannose => GDP-L-fucose. GDP-L-fucose + NADP+ <=> GDP-4-dehydro-6-deoxy-D-mannose + NADPH + H+ (R05692, EC 1.1.1.271). Catalysed by GDP-L-fucose synthase: ACI7YQ_16790.

## Reaction sequence 7
Step 1: UDP-glucose => UDP-glucuronate. UDP-glucose + H2O + 2 NAD+ <=> UDP-glucuronate + 2 NADH + 2 H+ (R00286, EC 1.1.1.22). Catalysed by UDPglucose 6-dehydrogenase: ACI7YQ_16680.
Step 2: UDP-glucuronate <=> UDP-D-galacturonate (R01385, EC 5.1.3.6). Catalysed by UDP-glucuronate 4-epimerase: ACI7YQ_13350.

## Reaction sequence 8 (genes listed for only part of it)
Step 1: Sedoheptulose 7-phosphate <=> D-glycero-beta-D-manno-Heptose 7-phosphate (R05645, EC 5.3.1.28). Catalysed by D-sedoheptulose 7-phosphate isomerase: ACI7YQ_14965.
Step 2: D-glycero-beta-D-manno-Heptose 7-phosphate => D-glycero-beta-D-manno-Heptose 1,7-bisphosphate. ATP + D-glycero-beta-D-manno-Heptose 7-phosphate <=> ADP + D-glycero-beta-D-manno-Heptose 1,7-bisphosphate (R05646, EC 2.7.1.167). Catalysed by D-beta-D-heptose 7-phosphate kinase / D-beta-D-heptose 1-phosphate adenosyltransferase: hldE (ACI7YQ_13585).
Step 3: D-glycero-beta-D-manno-Heptose 1,7-bisphosphate => D-glycero-beta-D-manno-Heptose 1-phosphate. D-glycero-beta-D-manno-Heptose 1,7-bisphosphate + H2O <=> D-glycero-beta-D-manno-Heptose 1-phosphate + Orthophosphate (R05647, EC 3.1.3.82). Catalysed by D-glycero-D-manno-heptose 1,7-bisphosphate phosphatase: ACI7YQ_09430.
Step 4: D-glycero-beta-D-manno-Heptose 1-phosphate => ADP-D-glycero-beta-D-manno-heptose. ATP + D-glycero-beta-D-manno-Heptose 1-phosphate <=> Diphosphate + ADP-D-glycero-beta-D-manno-heptose (R05644, EC 2.7.7.70). Catalysed by D-beta-D-heptose 7-phosphate kinase / D-beta-D-heptose 1-phosphate adenosyltransferase: hldE.
Step 5: ADP-D-glycero-beta-D-manno-heptose => ADP-L-glycero-beta-D-manno-heptose. Reaction R05176.

## Reaction sequence 9 (genes listed for only part of it)
Step 1: D-Fructose 6-phosphate <=> D-Mannose 6-phosphate. Reaction R00772.
Step 2: D-Mannose 6-phosphate <=> D-Mannose 1-phosphate (R01818, EC 5.4.2.8). Catalysed by phosphomannomutase: ACI7YQ_09220, ACI7YQ_16840.
Step 3: D-Mannose 1-phosphate => GDP-mannose. GTP + D-Mannose 1-phosphate <=> Diphosphate + GDP-mannose (R00885, EC 2.7.7.13). Catalysed by mannose-1-phosphate guanylyltransferase: ACI7YQ_16835.
Step 4: GDP-mannose => GDP-4-dehydro-6-deoxy-D-mannose. Reaction R00888 (gmd), as in step 1 of reaction sequence 6.
Step 5: GDP-4-dehydro-6-deoxy-D-mannose => GDP-4-amino-4,6-dideoxy-alpha-D-mannose. Reaction R10460.

## Reaction sequence 10 (genes listed for only part of it)
Step 1: Sedoheptulose 7-phosphate <=> D-glycero-alpha-D-manno-Heptose 7-phosphate (R09769, EC 5.3.1.28). Catalysed by D-sedoheptulose 7-phosphate isomerase: ACI7YQ_14965.
Step 2: D-glycero-alpha-D-manno-Heptose 7-phosphate => D-glycero-alpha-D-manno-Heptose 1,7-bisphosphate. Reaction R09770.
Step 3: D-glycero-alpha-D-manno-Heptose 1,7-bisphosphate => D-glycero-alpha-D-manno-Heptose 1-phosphate. D-glycero-alpha-D-manno-Heptose 1,7-bisphosphate + H2O <=> D-glycero-alpha-D-manno-Heptose 1-phosphate + Orthophosphate (R09771, EC 3.1.3.83). Catalysed by D-glycero-D-manno-heptose 1,7-bisphosphate phosphatase: ACI7YQ_09430.
Step 4: D-glycero-alpha-D-manno-Heptose 1-phosphate => GDP-D-glycero-alpha-D-manno-heptose. Reaction R09772.

## Reaction sequence 11 (genes listed for only part of it)
Step 1: D-Glucose 1-phosphate => CDP-glucose. CTP + D-Glucose 1-phosphate <=> Diphosphate + CDP-glucose (R00956, EC 2.7.7.33). Catalysed by glucose-1-phosphate cytidylyltransferase: rfbF (ACI7YQ_04850).
Step 2: CDP-glucose => CDP-4-dehydro-6-deoxy-D-glucose. CDP-glucose <=> CDP-4-dehydro-6-deoxy-D-glucose + H2O (R02426, EC 4.2.1.45). Catalysed by CDP-glucose 4,6-dehydratase: rfbG (ACI7YQ_04855).
Step 3: CDP-4-dehydro-6-deoxy-D-glucose => CDP-4-dehydro-3,6-dideoxy-D-glucose. Reaction R03391 or R03392.
Step 4: CDP-4-dehydro-3,6-dideoxy-D-glucose => CDP-abequose. Reaction R08711.

## Further reactions
UDP-N-acetyl-alpha-D-glucosamine => UDP-2-acetamido-2,6-dideoxy-beta-L-arabino-hexos-4-ulose. UDP-N-acetyl-alpha-D-glucosamine <=> UDP-2-acetamido-2,6-dideoxy-beta-L-arabino-hexos-4-ulose + H2O (R09697, EC 4.2.1.115). Catalysed by UDP-N-acetylglucosamine 4,6-dehydratase: pseB (ACI7YQ_04925).
Pseudaminic acid => CMP-pseudaminic acid. Pseudaminic acid + CTP <=> CMP-pseudaminic acid + Diphosphate (R09843, EC 2.7.7.81). Catalysed by pseudaminic acid cytidylyltransferase: pseF (ACI7YQ_04955).
1,6-Anhydro-N-acetyl-beta-muramate => N-Acetylmuramic acid 6-phosphate. ATP + 1,6-Anhydro-N-acetyl-beta-muramate + H2O <=> ADP + N-Acetylmuramic acid 6-phosphate (R12755, EC 2.7.1.170). Catalysed by anhydro-N-acetylmuramic acid kinase: ACI7YQ_15185.
UDP-glucose <=> UDP-alpha-D-galactose (R00291, EC 5.1.3.2). Catalysed by UDP-glucose 4-epimerase: galE (ACI7YQ_04365).
D-Glucose 1-phosphate => ADP-glucose. ATP + D-Glucose 1-phosphate <=> Diphosphate + ADP-glucose (R00948, EC 2.7.7.27). Catalysed by glucose-1-phosphate adenylyltransferase: glgC (ACI7YQ_07755).
alpha-D-Glucose 6-phosphate <=> D-Fructose 6-phosphate (R13199, EC 5.3.1.9). Catalysed by glucose-6-phosphate isomerase: pgi (ACI7YQ_14795).
D-Fructose => D-Fructose 6-phosphate. ATP + D-Fructose <=> ADP + D-Fructose 6-phosphate (R00760, EC 2.7.1.4). Catalysed by fructokinase: ACI7YQ_17725.

Name of this pathway: Biosynthesis of nucleotide sugars - Alteromonas marina
KEGG pathway amab01250
Class: Pathway map

## Modules complete in this genome
CMP-KDO biosynthesis, ribulose-5P => CMP-KDO (M00063)
UDP-Glc biosynthesis, Glc => UDP-Glc (M00549)
UDP-Gal biosynthesis, Gal => UDP-Gal (M00554)
dTDP-L-Rha biosynthesis, Glc-1P => dTDP-L-Rha (M00793)
UDP-GlcNAc biosynthesis, prokaryotes, Fru-6P => UDP-GlcNAc (M00909)
UDP-MurNAc biosynthesis, Fru-6P => UDP-MurNAc (M00995)
GDP-L-Fuc biosynthesis, GDP-Man => GDP-L-Fuc (M01016)
UDP-GlcA/GalA biosynthesis, UDP-Glc => UDP-GlcA => UDP-GalA (M00999)
